Fatty acid biosynthesis in Desulfovibrio sp. Dsv1 (metagenomic species pangenome msp_1523)
Subsystem of Gut microbiome atlas model msp_1523, a genome-scale metabolic model of Desulfovibrio sp. Dsv1 (metagenomic species pangenome msp_1523). It holds 17 reactions.
The model file names no subsystems; reactions are grouped by the subsystem or pathway that their identifiers have in BiGG, VMH, KEGG or MetaCyc, so a group may be only a fragment of its pathway.

- ATP + Acetyl-CoA + H2CO3 ⇌ ADP + Phosphate + H+ + Malonyl-CoA in the cytosol. Acetyl-CoA:carbon-dioxide ligase (ADP-forming) (EC 6.4.1.2), no gene assigned.
- ATP + CoA + H+ + Palmitate → PPi + AMP + Palmitoyl-CoA in the cytosol. Palmitate:CoA ligase (AMP-forming) (EC 6.2.1.3), no gene assigned.
- NADP + (R)-3-Hydroxybutanoyl-[acyl-carrier protein] ⇌ NADPH + H+ + Acetoacetyl-ACP in the cytosol. (3R)-3-Hydroxybutanoyl-[acyl-carrier protein]:NADP+ oxidoreductase (EC 1.1.1.100, 2.3.1.85, 2.3.1.86), no gene assigned.
- H+ + Octanoyl-ACP + Malonyl-acyl-carrierprotein- → CO2 + 3-oxodecanoyl-acp + ACP in the cytosol. Octanoyl-[acyl-carrier protein]:malonyl-[acyl-carrier-protein] (EC 2.3.1.41, 2.3.1.85, 2.3.1.86, 2.3.1.179, 2.3.1.180), no gene assigned.
- NADPH + H+ + 3-oxodecanoyl-acp → NADP + (R)-3-Hydroxydecanoyl-[acyl-carrier protein] in the cytosol. (3R)-3-Hydroxydecanoyl-[acyl-carrier-protein]:NADP+ oxidoreductase (EC 1.1.1.100, 2.3.1.85, 2.3.1.86), no gene assigned.
- H+ + Myristoyl-ACP + Malonyl-acyl-carrierprotein- → CO2 + 3-oxohexadecanoyl-acp + ACP in the cytosol. Tetradecanoyl-[acyl-carrier protein]:malonyl-[acyl-carrier-protein] (EC 2.3.1.41, 2.3.1.85, 2.3.1.86, 2.3.1.179, 2.3.1.180), no gene assigned.
- NADPH + H+ + 3-oxohexadecanoyl-acp → NADP + R-3-hydroxypalmitoyl-acyl-carrierprotein- in the cytosol. (3R)-3-Hydroxypalmitoyl-[acyl-carrier-protein]:NADP+ oxidoreductase (EC 1.1.1.100, 2.3.1.85, 2.3.1.86), no gene assigned.
- H+ + Dodecanoyl-ACP + Malonyl-acyl-carrierprotein- → CO2 + 3-oxotetradecanoyl-acp + ACP in the cytosol. dodecanoyl-[acyl-carrier-protein]:malonyl-[acyl-carrier-protein] (EC 2.3.1.41, 2.3.1.85, 2.3.1.86, 2.3.1.179, 2.3.1.180), no gene assigned.
- NADPH + H+ + 3-oxotetradecanoyl-acp → NADP + HMA in the cytosol. (3R)-3-Hydroxytetradecanoyl-[acyl-carrier-protein]:NADP+ (EC 1.1.1.100, 2.3.1.85, 2.3.1.86), no gene assigned.
- H+ + Butyryl-ACP + Malonyl-acyl-carrierprotein- → CO2 + 3-Oxohexanoyl-[acp] + ACP in the cytosol. butyryl-[acyl-carrier protein]:malonyl-[acyl-carrier-protein] (EC 2.3.1.41, 2.3.1.85, 2.3.1.86, 2.3.1.179, 2.3.1.180), no gene assigned.
- NADPH + H+ + 3-Oxohexanoyl-[acp] → NADP + D-3-Hydroxyhexanoyl-[acp] in the cytosol. (3R)-3-Hydroxyhexanoyl-[acyl-carrier-protein]:NADP+ oxidoreductase (EC 1.1.1.100, 2.3.1.85, 2.3.1.86), no gene assigned.
- H+ + Malonyl-acyl-carrierprotein- + Acetyl-ACP → CO2 + Acetoacetyl-ACP + ACP in the cytosol. Acyl-[acyl-carrier-protein]:malonyl-[acyl-carrier-protein] (EC 2.3.1.41, 2.3.1.85, 2.3.1.86, 2.3.1.179, 2.3.1.180), no gene assigned.
- H+ + Decanoyl-ACP + Malonyl-acyl-carrierprotein- → CO2 + 3-oxododecanoyl-acp + ACP in the cytosol. Decanoyl-[acyl-carrier protein]:malonyl-[acyl-carrier-protein] (EC 2.3.1.41, 2.3.1.85, 2.3.1.86, 2.3.1.179, 2.3.1.180), no gene assigned.
- NADPH + H+ + 3-oxododecanoyl-acp → NADP + D-3-Hydroxydodecanoyl-[acp] in the cytosol. (3R)-3-Hydroxydodecanoyl-[acyl-carrier-protein]:NADP+ oxidoreductase (EC 1.1.1.100, 2.3.1.85, 2.3.1.86), no gene assigned.
- H+ + Hexanoyl-ACP + Malonyl-acyl-carrierprotein- → CO2 + 3-oxooctanoyl-acp + ACP in the cytosol. hexanoyl-[acyl-carrier protein]:malonyl-[acyl-carrier-protein] (EC 2.3.1.41, 2.3.1.85, 2.3.1.86, 2.3.1.179, 2.3.1.180), no gene assigned.
- NADPH + H+ + 3-oxooctanoyl-acp → NADP + (R)-3-Hydroxyoctanoyl-[acyl-carrier protein] in the cytosol. (3R)-3-Hydroxyoctanoyl-[acyl-carrier-protein]:NADP+ oxidoreductase (EC 1.1.1.100, 2.3.1.85, 2.3.1.86), no gene assigned.
- NADPH + H+ + 3-Oxostearoyl-[acp] → NADP + 3-Hydroxystearoyl-[acp] in the cytosol. 3oxoacyl-acp reductase (c18:0) (EC 1.1.1.100), no gene assigned.